One subsystem of KBase model GCF_000739455.1, a genome-scale metabolic model of Corynebacterium imitans: 10 reactions and 6 genes.
The model file names no subsystems; reactions are grouped by the subsystem or pathway that their identifiers have in BiGG, VMH, KEGG or MetaCyc, so a group may be only a fragment of its pathway.

1. succinyl-CoA:enzyme N6-(dihydrolipoyl)lysine S-succinyltransferase, EC 2.3.1.61
   Succinyl-CoA + Dihydrolipoamide <-> CoA + S-Succinyldihydrolipoamide  (cytosol)
   Genes: CIMIT_RS04515

2. 3-Carboxy-1-hydroxypropyl-ThPP:lipoamde, EC 1.2.4.2
   Lipoamide + 3-Carboxy-1-hydroxypropyl-ThPP <-> TPP + S-Succinyldihydrolipoamide  (cytosol)
   Genes: CIMIT_RS04515

3. 2-Oxoglutarate:Thiamin diphosphate 2-oxidoreductase(decarboxylating, EC 1.2.4.2
   2-Oxoglutarate + TPP + H+ -> CO2 + 3-Carboxy-1-hydroxypropyl-ThPP  (cytosol)
   Genes: CIMIT_RS04515

4. (S)-malate:NAD+ oxidoreductase, EC 1.1.1.299, 1.1.1.37
   NAD + L-Malate <-> NADH + Oxaloacetate + H+  (cytosol)
   Genes: CIMIT_RS09150

5. acetyl-CoA:oxaloacetate C-acetyltransferase (thioester-hydrolysing), EC 2.3.3.1, 2.3.3.16, 2.3.3.3
   H2O + Acetyl-CoA + Oxaloacetate -> CoA + H+ + Citrate  (cytosol)
   Genes: CIMIT_RS03235

6. citrate hydro-lyase (cis-aconitate-forming), EC 4.2.1.3, 4.2.1.4
   Citrate <-> H2O + cis-Aconitate  (cytosol)
   Genes: CIMIT_RS06380

7. isocitrate hydro-lyase (cis-aconitate-forming), EC 4.2.1.3
   Isocitrate <-> H2O + cis-Aconitate  (cytosol)
   Genes: CIMIT_RS06380

8. (S)-malate hydro-lyase (fumarate-forming), EC 4.2.1.2
   L-Malate <-> H2O + Fumarate  (cytosol)
   Genes: CIMIT_RS03950

9. Isocitrate:NADP+ oxidoreductase (decarboxylating), EC 1.1.1.42
   NADP + Isocitrate <-> NADPH + H+ + Oxalosuccinate  (cytosol)
   Genes: CIMIT_RS02380

10. oxalosuccinate carboxy-lyase (2-oxoglutarate-forming), EC 1.1.1.42, 4.1.1.-
   H+ + Oxalosuccinate -> CO2 + 2-Oxoglutarate  (cytosol)
   Genes: CIMIT_RS02380

Subsystem: Citrate cycle (TCA cycle)